Arginine and proline metabolism in Candidatus Kinetoplastibacterium galatii TCC219
Subsystem of Path2Models BMID000000142499, a genome-scale metabolic model of Candidatus Kinetoplastibacterium galatii TCC219. It holds 7 reactions and 6 genes.
The model assigns no subsystems; reactions are grouped by the KEGG pathway of their KEGG reaction, so a group may be only a fragment of its pathway. Arrows are two-way because the pipeline did not curate directions.

1. acetyl-CoA:L-glutamate N-acetyltransferase (MNXR30582_i), EC 2.1.4.1, 2.3.1.1
   H(+) + CoA + N-acetyl-L-glutamate(2-) <=> acetyl-CoA(4-) + L-glutamate  (intracellular)
   Genes: ST1E_0312 or ST1E_0469

2. N2-Acetyl-L-ornithine:2-oxoglutarate aminotransferase (MNXR30610_i), EC 2.6.1.11
   2-oxoglutarate + N(2)-acetyl-L-ornithine zwitterion <=> 2-acetamido-5-oxopentanoate + L-glutamate  (intracellular)
   Genes: ST1E_0233

3. N-acetyl-L-glutamate-5-semialdehyde:NADP+ 5-oxidoreductase (phosphrylating) (MNXR571_i), EC 1.2.1.38
   H(+) + N-acetyl-L-gamma-glutamyl phosphate(3-) + NADPH <=> 2-acetamido-5-oxopentanoate + NADP(+) + phosphate  (intracellular)
   Genes: ST1E_0034

4. N2-Acetyl-L-ornithine:L-glutamate N-acetyltransferase (MNXR33559_i), EC 2.3.1.35
   L-ornithinium(1+) + N-acetyl-L-glutamate(2-) <=> N(2)-acetyl-L-ornithine zwitterion + L-glutamate  (intracellular)
   Genes: ST1E_0312

5. N2-Acetyl-L-ornithine amidohydrolase (MNXR437_i), EC 3.5.1.14, 3.5.1.16
   H2O + N(2)-acetyl-L-ornithine zwitterion <=> L-ornithinium(1+) + acetate  (intracellular)
   Genes: ST1E_0312

6. ATP:N-acetyl-L-glutamate 5-phosphotransferase (MNXR382_i), EC 2.7.2.8
   ATP + N-acetyl-L-glutamate(2-) <=> N-acetyl-L-gamma-glutamyl phosphate(3-) + ADP  (intracellular)
   Genes: ST1E_0099

7. L-arginine carboxy-lyase (agmatine-forming) (MNXR778_i), EC 4.1.1.19
   H(+) + L-argininium(1+) <=> CO(2) + agmatinium(2+)  (intracellular)
   Genes: ST1E_0340